Reactions with no subsystem in Bifidobacterium longum
Subsystem of Bifidobacterium_longum_MODEL (pavan-kumar-s/community_modelling), a genome-scale metabolic model of Bifidobacterium longum. It holds 68 reactions and 130 genes.

1. hydrogen:ferredoxin oxidoreductase (rxn05759_c0), EC 1.12.99.-, 1.12.7.2
   2 H+ + 2 Reducedferredoxin <-> 2 Oxidizedferredoxin + H2  (cytosol)
   Genes: Bifidobacterium_longum.CDS.139 or Bifidobacterium_longum.CDS.1263 or Bifidobacterium_longum.CDS.1264
   KEGG R00019; MetaNetX MNXR100757

2. FACOAL160(ISO) (rxn05250_c0), EC 6.2.1.3
   ATP + CoA + fa6 -> PPi + AMP + fa6coa  (cytosol)
   Genes: Bifidobacterium_longum.CDS.1770 and Bifidobacterium_longum.CDS.471 and Bifidobacterium_longum.CDS.1418 and Bifidobacterium_longum.CDS.906
   MetaNetX MNXR134818

3. DNA replication (rxn13783_c0)
   -> DNA replication  (cytosol)
   Genes: Bifidobacterium_longum.CDS.1260 or (Bifidobacterium_longum.CDS.2141 and Bifidobacterium_longum.CDS.2135 and Bifidobacterium_longum.CDS.2136 and Bifidobacterium_longum.CDS.1436 and Bifidobacterium_longum.CDS.1113 and Bifidobacterium_longum.CDS.1970 and Bifidobacterium_longum.CDS.1984 and Bifidobacterium_longum.CDS.967 and Bifidobacterium_longum.CDS.1968 and Bifidobacterium_longum.CDS.2139 and Bifidobacterium_longum.CDS.1369 and Bifidobacterium_longum.CDS.1133 and Bifidobacterium_longum.CDS.1198 and Bifidobacterium_longum.CDS.678 and Bifidobacterium_longum.CDS.1908 and Bifidobacterium_longum.CDS.1061 and Bifidobacterium_longum.CDS.1114) or Bifidobacterium_longum.CDS.120
   MetaNetX MNXR137716

4. GramNegativeBiomass auto biomass (bio1_biomass)
   0.135407 GTP + 0.00280616 Heme + 0.00280616 BIOT + 0.00280616 Mn2+ + 0.0908319 UTP + 0.00280616 Tetrahydrofolate + 0.00280616 Ubiquinone-8 + 0.50987 Glycine + 0.00280616 UDP-N-acetylglucosamine + 0.211073 L-Threonine + 0.00280616 TPP + 0.00280616 Calomide + 0.0250106 Bactoprenyl diphosphate + 0.0311453 Stearoylcardiolipin (B. subtilis) + RNA transcription + DNA replication + 0.219088 L-Glutamine + 0.00280616 Cl- + 35.5403 H2O + 0.00280616 5-Methyltetrahydrofolate + 0.00280616 K+ + 0.00280616 Sulfate + 0.0311453 phosphatidylethanolamine dioctadecanoyl + 0.0761465 L-Cysteine + 0.00280616 Mg + 0.179456 L-Serine + 0.00280616 Riboflavin + 0.00280616 NAD + 0.00280616 ACP + Protein biosynthesis + 0.00280616 FMN + 0.184355 L-Proline + 40.1102 ATP + 0.0841036 CTP + 0.352233 L-Valine + 0.120677 L-Tyrosine + 0.285438 L-Lysine + 0.00280616 10-Formyltetrahydrofolate + 0.375389 L-Leucine + 0.00280616 Fe2+ + 0.246697 L-Arginine + 0.0250106 core oligosaccharide lipid A + 0.00280616 Co2+ + 0.200831 L-Aspartate + 0.0311453 Phosphatidylglycerol dioctadecanoyl + 0.00280616 Pyridoxal phosphate + 0.0194149 dGTP + 0.219088 L-Glutamate + 0.00280616 Putrescine + 0.00280616 Zn2+ + 0.00280616 NADP + 0.00280616 FAD + 0.0792636 L-Histidine + 0.00280616 S-Adenosyl-L-methionine + 0.0194149 dCTP + 0.00280616 Cu2+ + 0.00280616 2-Demethylmenaquinone 8 + 0.127801 L-Methionine + 0.00280616 CoA + 0.00280616 GSH + 0.00280616 Menaquinone 8 + 0.0250106 Peptidoglycan polymer (n subunits) + 0.0472019 L-Tryptophan + 0.427934 L-Alanine + 0.154519 L-Phenylalanine + 0.00280616 Siroheme + 0.0126229 dATP + 0.00280616 Ca2+ + 0.241799 L-Isoleucine + 0.0126229 TTP + 0.00280616 Spermidine + 0.00280616 fe3 + 0.200831 L-Asparagine -> 0.00280616 apo-ACP + Biomass + 39.9972 Phosphate + 0.00280616 Cobinamide + 40 H+ + 0.0250106 Peptidoglycan polymer (n-1 subunits) + 0.484594 PPi + 40 ADP + 0.00280616 Dimethylbenzimidazole  (cytosol)

5. Teichoic acid (glucose substituted) export (rxn10195_c0), EC 3.6.3.40
   Prenol-45n teichoic acid-glucose substituted + Peptidoglycan polymer (n-1 subunits) <-> H+ + Undecaprenylphosphate + glycerol teichoic acid (n=45), linked, glucose substituted  (cytosol)
   Genes: Bifidobacterium_longum.CDS.1699
   MetaNetX MNXR136196

6. Teichoic acid (unsubstituted) export (rxn10194_c0), EC 3.6.3.40
   Prenol-45n teichoic acid + Peptidoglycan polymer (n-1 subunits) <-> H+ + Undecaprenylphosphate + glycerol teichoic acid (n=45), linked, unsubstituted  (cytosol)
   Genes: Bifidobacterium_longum.CDS.1699
   MetaNetX MNXR136195

7. Teichoic acid (D-alanine substituted) export (rxn10196_c0), EC 3.6.3.40
   Prenol-45n teichoic acid-alanine substituted + Peptidoglycan polymer (n-1 subunits) <-> H+ + Undecaprenylphosphate + glycerol teichoic acid (n=45), linked, D-ala substituted  (cytosol)
   Genes: Bifidobacterium_longum.CDS.1699
   MetaNetX MNXR136197

8. Peptidoglycan subunit synthesis (rxn10199_c0)
   Undecaprenyl-diphospho-N-acetylmuramoyl--N-acetylglucosamine-L-ala-D-glu-meso-2-6-diaminopimeloyl-D-ala-D-ala + Peptidoglycan polymer (n-1 subunits) <-> Bactoprenyl diphosphate + Peptidoglycan polymer (n subunits)  (cytosol)
   Genes: Bifidobacterium_longum.CDS.1972
   MetaNetX MNXR136199

9. isohexadecanoyl-phosphatidate cytidylyltransferase (rxn10225_c0), EC 2.7.7.41
   CTP + 1,2-diisohexadecanoyl-sn-glycerol 3-phosphate -> PPi + H+ + CDP-1,2-diisohexadecanoylglycerol  (cytosol)
   Genes: Bifidobacterium_longum.CDS.900
   MetaNetX MNXR136221

10. isohexadecanoyl-CDPdiacylglycerol:sn-glycerol-3-phosphate 3-phosphatidyltransferase (rxn10264_c0), EC 2.7.8.5
   Glycerol-3-phosphate + CDP-1,2-diisohexadecanoylglycerol <-> CMP + Diisohexadecanoylphosphatidylglycerophosphate  (cytosol)
   Genes: Bifidobacterium_longum.CDS.1077
   MetaNetX MNXR136260

11. Methyltransferase (rxn11944_c0), EC 2.1.1.-
   S-Adenosyl-L-methionine + Tetrahydropteroyltri-L-glutamate -> S-Adenosyl-homocysteine + H+ + 5-Methyltetrahydropteroyltri-L-glutamate  (cytosol)
   Genes: Bifidobacterium_longum.CDS.527
   MetaNetX MNXR136766

12. Gly-Phe aminopeptidase (rxn12846_c0), EC 3.4.11.2
   H2O + Gly-Phe <-> Glycine + L-Phenylalanine  (cytosol)
   Genes: Bifidobacterium_longum.CDS.1433 or Bifidobacterium_longum.CDS.126 or Bifidobacterium_longum.CDS.73 or Bifidobacterium_longum.CDS.126
   MetaNetX MNXR100357

13. aminopeptidase (rxn12641_c0), EC 3.4.13.18
   H2O + L-alanylglycine <-> Glycine + L-Alanine  (cytosol)
   Genes: Bifidobacterium_longum.CDS.1433 or Bifidobacterium_longum.CDS.126 or Bifidobacterium_longum.CDS.73 or Bifidobacterium_longum.CDS.126
   Rhea 36468; MetaNetX MNXR123346

14. Gly-Try aminopeptidase (rxn12847_c0), EC 3.4.11.2
   H2O + Gly-Tyr <-> Glycine + L-Tyrosine  (cytosol)
   Genes: Bifidobacterium_longum.CDS.1433 or Bifidobacterium_longum.CDS.126 or Bifidobacterium_longum.CDS.73 or Bifidobacterium_longum.CDS.126
   MetaNetX MNXR129847

15. aminopeptidase (rxn12646_c0), EC 3.4.13.18
   H2O + Gly-Gln <-> Glycine + L-Glutamine  (cytosol)
   Genes: Bifidobacterium_longum.CDS.1433 or Bifidobacterium_longum.CDS.126 or Bifidobacterium_longum.CDS.73 or Bifidobacterium_longum.CDS.126
   Rhea 37316; MetaNetX MNXR123351

16. Gly-Cys aminopeptidase (rxn12844_c0), EC 3.4.11.2
   H2O + Gly-Cys <-> Glycine + L-Cysteine  (cytosol)
   Genes: Bifidobacterium_longum.CDS.1433 or Bifidobacterium_longum.CDS.126 or Bifidobacterium_longum.CDS.73 or Bifidobacterium_longum.CDS.126
   MetaNetX MNXR137157

17. Gly-Leu aminopeptidase (rxn12845_c0), EC 3.4.11.2
   H2O + Gly-Leu <-> Glycine + L-Leucine  (cytosol)
   Genes: Bifidobacterium_longum.CDS.1433 or Bifidobacterium_longum.CDS.126 or Bifidobacterium_longum.CDS.73 or Bifidobacterium_longum.CDS.126
   MetaNetX MNXR100349

18. aminopeptidase (rxn12635_c0), EC 3.4.13.18
   H2O + Gly-Met <-> Glycine + L-Methionine  (cytosol)
   Genes: Bifidobacterium_longum.CDS.1433 or Bifidobacterium_longum.CDS.126 or Bifidobacterium_longum.CDS.73 or Bifidobacterium_longum.CDS.126
   Rhea 37324; MetaNetX MNXR123343

19. methionyl aminopeptidase (rxn12645_c0)
   H2O + gly-asn-L <-> Glycine + L-Asparagine  (cytosol)
   Genes: Bifidobacterium_longum.CDS.1433 or Bifidobacterium_longum.CDS.126 or Bifidobacterium_longum.CDS.73 or Bifidobacterium_longum.CDS.126
   MetaNetX MNXR137145

20. methionyl aminopeptidase (rxn12636_c0)
   H2O + H+ + met-L-ala-L <-> L-Alanine + L-Methionine  (cytosol)
   Genes: Bifidobacterium_longum.CDS.1433 or Bifidobacterium_longum.CDS.126 or Bifidobacterium_longum.CDS.73 or Bifidobacterium_longum.CDS.126
   MetaNetX MNXR137141

21. methionyl aminopeptidase (rxn12644_c0)
   H2O + ala-L-Thr-L <-> L-Alanine + L-Threonine  (cytosol)
   Genes: Bifidobacterium_longum.CDS.1433 or Bifidobacterium_longum.CDS.126 or Bifidobacterium_longum.CDS.73 or Bifidobacterium_longum.CDS.126
   MetaNetX MNXR137144

22. aminopeptidase (rxn12639_c0), EC 3.4.13.18
   H2O + Ala-Gln <-> L-Alanine + L-Glutamine  (cytosol)
   Genes: Bifidobacterium_longum.CDS.1433 or Bifidobacterium_longum.CDS.126 or Bifidobacterium_longum.CDS.73 or Bifidobacterium_longum.CDS.126
   Rhea 37276; MetaNetX MNXR123345

23. methionyl aminopeptidase (rxn12640_c0)
   H2O + ala-L-glu-L <-> L-Glutamate + L-Alanine  (cytosol)
   Genes: Bifidobacterium_longum.CDS.1433 or Bifidobacterium_longum.CDS.126 or Bifidobacterium_longum.CDS.73 or Bifidobacterium_longum.CDS.126
   MetaNetX MNXR137143

24. 10-Formyltetrahydrofolate:L-glutamate ligase (ADP-forming) (rxn01210_c0), EC 6.3.2.12, 6.3.2.17
   ATP + L-Glutamate + 10-Formyltetrahydrofolate -> ADP + Phosphate + H+ + 10-Formyl-THF-L-glutamate  (cytosol)
   Genes: Bifidobacterium_longum.CDS.1134
   KEGG R01654; MetaNetX MNXR141897, MNXR139056

25. aminopeptidase (rxn12633_c0), EC 3.4.13.18
   H2O + ala-L-asp-L <-> L-Alanine + L-Aspartate  (cytosol)
   Genes: Bifidobacterium_longum.CDS.1433 or Bifidobacterium_longum.CDS.126 or Bifidobacterium_longum.CDS.73 or Bifidobacterium_longum.CDS.126
   Rhea 37268; MetaNetX MNXR123344

26. aminopeptidase (rxn12642_c0), EC 3.4.13.18
   H2O + Ala-His <-> L-Alanine + L-Histidine  (cytosol)
   Genes: Bifidobacterium_longum.CDS.1433 or Bifidobacterium_longum.CDS.126 or Bifidobacterium_longum.CDS.73 or Bifidobacterium_longum.CDS.126
   Rhea 37284; MetaNetX MNXR142490, MNXR123347

27. NAD kinase (dTTP) (rxn10060_c0), EC 2.7.1.23
   NAD + TTP -> NADP + H+ + dTDP  (cytosol)
   Genes: Bifidobacterium_longum.CDS.250
   MetaNetX MNXR142368

28. methionyl aminopeptidase (rxn12638_c0)
   H2O + gly-pro-L -> Glycine + L-Proline  (cytosol)
   Genes: Bifidobacterium_longum.CDS.1433 or Bifidobacterium_longum.CDS.126 or Bifidobacterium_longum.CDS.73 or Bifidobacterium_longum.CDS.126
   MetaNetX MNXR137142

29. FACOAL150(anteiso) (rxn05248_c0), EC 6.2.1.3
   ATP + CoA + fa4 -> PPi + AMP + fa4coa  (cytosol)
   Genes: Bifidobacterium_longum.CDS.1770 and Bifidobacterium_longum.CDS.471 and Bifidobacterium_longum.CDS.1418 and Bifidobacterium_longum.CDS.906
   MetaNetX MNXR134816

30. isotetradecanoyl-phosphatidate cytidylyltransferase (rxn10222_c0), EC 2.7.7.41
   CTP + 1,2-diisotetradecanoyl-sn-glycerol 3-phosphate -> PPi + H+ + CDP-1,2-diisotetradecanoylglycerol  (cytosol)
   Genes: Bifidobacterium_longum.CDS.900
   MetaNetX MNXR136218

31. isotetradecanoyl-CDPdiacylglycerol:sn-glycerol-3-phosphate 3-phosphatidyltransferase (rxn10261_c0), EC 2.7.8.5
   Glycerol-3-phosphate + CDP-1,2-diisotetradecanoylglycerol <-> CMP + Diisotetradecanoylphosphatidylglycerophosphate  (cytosol)
   Genes: Bifidobacterium_longum.CDS.1077
   MetaNetX MNXR136257

32. Acetyl-CoA:carbon-dioxide ligase (ADP-forming) (rxn06673_c0), EC 6.4.1.2
   Acetyl-CoA + Carboxybiotin-carboxyl-carrier protein -> Malonyl-CoA + Holo-[carboxylase]  (cytosol)
   Genes: Bifidobacterium_longum.CDS.1636
   Rhea 54731; KEGG R04386; MetaNetX MNXR95220

33. Isomaltose 6-alpha-D-glucanohydrolase (rxn01259_c0), EC 3.2.1.10
   H2O + Brachiose -> 2 D-Glucose  (cytosol)
   Genes: Bifidobacterium_longum.CDS.2192
   MetaNetX MNXR101625

34. RNA transcription (rxn13784_c0)
   -> RNA transcription  (cytosol)
   Genes: Bifidobacterium_longum.CDS.1801 and Bifidobacterium_longum.CDS.998 and Bifidobacterium_longum.CDS.1553 and Bifidobacterium_longum.CDS.1562 and Bifidobacterium_longum.CDS.57 and Bifidobacterium_longum.CDS.58 and Bifidobacterium_longum.CDS.2143
   MetaNetX MNXR137717

35. aldehyde dehydrogenase (aminoacetaldehyde, NAD) (rxn05735_c0)
   H2O + NAD + Aminoacetaldehyde -> NADH + Glycine + 2 H+  (cytosol)
   Genes: Bifidobacterium_longum.CDS.144
   Rhea 16186; MetaNetX MNXR95752

36. aminopeptidase (rxn12643_c0), EC 3.4.13.18
   H2O + Ala-Leu -> L-Alanine + L-Leucine  (cytosol)
   Genes: Bifidobacterium_longum.CDS.1433 or Bifidobacterium_longum.CDS.126 or Bifidobacterium_longum.CDS.73 or Bifidobacterium_longum.CDS.126
   Rhea 37292; MetaNetX MNXR123348

37. FACOAL170(anteiso) (rxn05251_c0), EC 6.2.1.3
   ATP + CoA + fa12 -> PPi + AMP + fa12coa  (cytosol)
   Genes: Bifidobacterium_longum.CDS.1770 and Bifidobacterium_longum.CDS.471 and Bifidobacterium_longum.CDS.1418 and Bifidobacterium_longum.CDS.906
   MetaNetX MNXR134819

38. Protein biosynthesis (rxn13782_c0)
   -> Protein biosynthesis  (cytosol)
   Genes: (Bifidobacterium_longum.CDS.1897 and Bifidobacterium_longum.CDS.1570 and Bifidobacterium_longum.CDS.441 and Bifidobacterium_longum.CDS.1896 and Bifidobacterium_longum.CDS.1561 and Bifidobacterium_longum.CDS.1653 and Bifidobacterium_longum.CDS.1577 and Bifidobacterium_longum.CDS.1956 and Bifidobacterium_longum.CDS.1572 and Bifidobacterium_longum.CDS.1456 and Bifidobacterium_longum.CDS.1652 and Bifidobacterium_longum.CDS.1582 and Bifidobacterium_longum.CDS.1517 and Bifidobacterium_longum.CDS.1563 and Bifidobacterium_longum.CDS.1586 and Bifidobacterium_longum.CDS.1588 and Bifidobacterium_longum.CDS.1800 and Bifidobacterium_longum.CDS.1571 and Bifidobacterium_longum.CDS.1574 and Bifidobacterium_longum.CDS.173 and Bifidobacterium_longum.CDS.242 and Bifidobacterium_longum.CDS.1589 and Bifidobacterium_longum.CDS.1318 and Bifidobacterium_longum.CDS.1895 and Bifidobacterium_longum.CDS.1565 and Bifidobacterium_longum.CDS.904 and Bifidobacterium_longum.CDS.1118 and Bifidobacterium_longum.CDS.1319 and Bifidobacterium_longum.CDS.796 and Bifidobacterium_longum.CDS.1663 and Bifidobacterium_longum.CDS.1564 and Bifidobacterium_longum.CDS.1812 and Bifidobacterium_longum.CDS.1569 and Bifidobacterium_longum.CDS.1808 and Bifidobacterium_longum.CDS.1584 and Bifidobacterium_longum.CDS.1576 and Bifidobacterium_longum.CDS.1907 and Bifidobacterium_longum.CDS.1734 and Bifidobacterium_longum.CDS.1371 and Bifidobacterium_longum.CDS.1534 and Bifidobacterium_longum.CDS.1626 and Bifidobacterium_longum.CDS.172 and Bifidobacterium_longum.CDS.1595 and Bifidobacterium_longum.CDS.1580 and Bifidobacterium_longum.CDS.1119 and Bifidobacterium_longum.CDS.1645 and Bifidobacterium_longum.CDS.1579 and Bifidobacterium_longum.CDS.1383 and Bifidobacterium_longum.CDS.1587 and Bifidobacterium_longum.CDS.1575 and Bifidobacterium_longum.CDS.226 and Bifidobacterium_longum.CDS.447 and Bifidobacterium_longum.CDS.1609 and Bifidobacterium_longum.CDS.972 and Bifidobacterium_longum.CDS.480 and Bifidobacterium_longum.CDS.1578 and Bifidobacterium_longum.CDS.1573 and Bifidobacterium_longum.CDS.1585 and Bifidobacterium_longum.CDS.2094 and Bifidobacterium_longum.CDS.1885 and Bifidobacterium_longum.CDS.1596 and Bifidobacterium_longum.CDS.1909 and Bifidobacterium_longum.CDS.1622 and Bifidobacterium_longum.CDS.1581 and Bifidobacterium_longum.CDS.1782 and Bifidobacterium_longum.CDS.1906 and Bifidobacterium_longum.CDS.1583 and Bifidobacterium_longum.CDS.225 and Bifidobacterium_longum.CDS.2142 and Bifidobacterium_longum.CDS.1837) or Bifidobacterium_longum.CDS.1489 or Bifidobacterium_longum.CDS.476 or Bifidobacterium_longum.CDS.1646 or Bifidobacterium_longum.CDS.1621
   MetaNetX MNXR137715

39. dTDP-6-deoxy-L-mannose:NADP+ 4-oxidoreductase (rxn03269_c0), EC 1.1.1.133
   NADP + GDP-L-rhamnose <-> NADPH + H+ + GDP-4-oxo-L-rhamnose  (cytosol)
   Genes: Bifidobacterium_longum.CDS.1704 and Bifidobacterium_longum.CDS.19
   MetaNetX MNXR134473

40. Octodecanoyl-ACP:NADP+ oxidoreductase (A-specific) (rxn05463_c0), EC 1.3.1.0
   NADPH + H+ + trans-Octodec-2-enoyl-ACP -> NADP + Octodecanoyl-ACP  (cytosol)
   Genes: Bifidobacterium_longum.CDS.1635
   MetaNetX MNXR134958

41. anteisopentadecanoyl-phosphatidate cytidylyltransferase (rxn10224_c0), EC 2.7.7.41
   CTP + 1,2-dianteisopentadecanoyl-sn-glycerol 3-phosphate -> PPi + H+ + CDP-1,2-dianteisopentadecanoylglycerol  (cytosol)
   Genes: Bifidobacterium_longum.CDS.900
   MetaNetX MNXR136220

42. anteisopentadecanoyl-CDPdiacylglycerol:sn-glycerol-3-phosphate 3-phosphatidyltransferase (rxn10263_c0), EC 2.7.8.5
   Glycerol-3-phosphate + CDP-1,2-dianteisopentadecanoylglycerol <-> CMP + Dianteisopentadecanoylphosphatidylglycerophosphate  (cytosol)
   Genes: Bifidobacterium_longum.CDS.1077
   MetaNetX MNXR136259

43. NADH:hydrogen-peroxide oxidoreductase (rxn00066_c0), EC 1.11.1.1
   NADH + H2O2 + H+ -> 2 H2O + NAD  (cytosol)
   Genes: Bifidobacterium_longum.CDS.2114 or Bifidobacterium_longum.CDS.2113
   Rhea 18512; KEGG R00090; MetaNetX MNXR101879

44. anteisoheptadecanoyl-phosphatidate cytidylyltransferase (rxn10221_c0), EC 2.7.7.41
   CTP + 1,2-dianteisoheptadecanoyl-sn-glycerol 3-phosphate -> PPi + H+ + CDP-1,2-dianteisoheptadecanoylglycerol  (cytosol)
   Genes: Bifidobacterium_longum.CDS.900
   MetaNetX MNXR136217

45. anteisoheptadecanoyl-CDPdiacylglycerol:sn-glycerol-3-phosphate 3-phosphatidyltransferase (rxn10260_c0), EC 2.7.8.5
   Glycerol-3-phosphate + CDP-1,2-dianteisoheptadecanoylglycerol <-> CMP + Dianteisoheptadecanoylphosphatidylglycerophosphate  (cytosol)
   Genes: Bifidobacterium_longum.CDS.1077
   MetaNetX MNXR136256

46. 3-Oxooctodecanoyl-ACP:malonyl-[acyl-carrier-protein] C-acyltransferase (decarboxylating) (rxn05460_c0), EC 2.3.1.0
   hexadecanoyl-acp + Malonyl-acyl-carrierprotein- -> CO2 + ACP + 3-Oxooctodecanoyl-ACP  (cytosol)
   Genes: Bifidobacterium_longum.CDS.1635
   MetaNetX MNXR134955

47. [Acyl-carrier-protein] acetyltransferase (rxn05457_c0)
   Myristoyl-CoA + ACP -> CoA + Myristoyl-ACP  (cytosol)
   MetaNetX MNXR123649

48. 3-Hydroxyoctodecanoyl-ACP:NADP+ oxidoreductase (rxn05461_c0), EC 1.1.1.0
   NADPH + H+ + 3-Oxooctodecanoyl-ACP <-> NADP + 3-Hydroxyoctodecanoyl-ACP  (cytosol)
   Genes: Bifidobacterium_longum.CDS.1635
   MetaNetX MNXR134956

49. rxn04132 (rxn04132_c0)
   H2O + 5-Hydroxyisourate -> CO2 + H+ + (R)-Allantoin  (cytosol)
   KEGG R06063; MetaNetX MNXR110012

50. FACOAL140(ISO) (rxn05247_c0), EC 6.2.1.3
   ATP + CoA + fa1 -> PPi + AMP + fa1coa  (cytosol)
   Genes: Bifidobacterium_longum.CDS.1770 and Bifidobacterium_longum.CDS.471 and Bifidobacterium_longum.CDS.1418 and Bifidobacterium_longum.CDS.906
   MetaNetX MNXR134815

51. peptide-methionine:thioredoxin-disulfide S-oxidoreductase (rxn07438_c0), EC 1.8.4.12
   H2O + trdox + Peptide-L-methionine <-> trdrd + Peptide-L-methionine (R)-S-oxide  (cytosol)
   Genes: Bifidobacterium_longum.CDS.2064
   KEGG R07607; MetaNetX MNXR111211

52. FACOAL170(ISO) (rxn05252_c0), EC 6.2.1.3
   ATP + CoA + fa11 -> PPi + AMP + fa11coa  (cytosol)
   Genes: Bifidobacterium_longum.CDS.1770 and Bifidobacterium_longum.CDS.471 and Bifidobacterium_longum.CDS.1418 and Bifidobacterium_longum.CDS.906
   MetaNetX MNXR134820

53. FACOAL150(ISO) (rxn05249_c0), EC 6.2.1.3
   ATP + CoA + fa3 -> PPi + AMP + fa3coa  (cytosol)
   Genes: Bifidobacterium_longum.CDS.1770 and Bifidobacterium_longum.CDS.471 and Bifidobacterium_longum.CDS.1418 and Bifidobacterium_longum.CDS.906
   MetaNetX MNXR134817

54. isopentadecanoyl-phosphatidate cytidylyltransferase (rxn10223_c0), EC 2.7.7.41
   CTP + 1,2-diisopentadecanoyl-sn-glycerol 3-phosphate -> PPi + H+ + CDP-1,2-diisopentadecanoylglycerol  (cytosol)
   Genes: Bifidobacterium_longum.CDS.900
   MetaNetX MNXR136219

55. isopentadecanoyl-CDPdiacylglycerol:sn-glycerol-3-phosphate 3-phosphatidyltransferase (rxn10262_c0), EC 2.7.8.5
   Glycerol-3-phosphate + CDP-1,2-diisopentadecanoylglycerol <-> CMP + Diisopentadecanoylphosphatidylglycerophosphate  (cytosol)
   Genes: Bifidobacterium_longum.CDS.1077
   MetaNetX MNXR136258

56. rxn04133 (rxn04133_c0)
   H2O + 5-Hydroxyisourate -> CO2 + H+ + Allantoin  (cytosol)
   KEGG R06064; MetaNetX MNXR110013, MNXR134600

57. Cystathionine L-homocysteine-lyase (deaminating) (rxn00950_c0), EC 4.4.1.8
   H2O + Cystathionine -> NH3 + Pyruvate + Homocysteine  (cytosol)
   Genes: Bifidobacterium_longum.CDS.1667
   Rhea 13966; KEGG R01285; MetaNetX MNXR132627

58. UTP:pyruvate 2-O-phosphotransferase (rxn00460_c0), EC 2.7.1.40
   Pyruvate + UTP -> UDP + Phosphoenolpyruvate + H+  (cytosol)
   Genes: Bifidobacterium_longum.CDS.302
   Rhea 56951; KEGG R00659; MetaNetX MNXR103372

59. CTP:pyruvate 2-O-phosphotransferase (rxn00411_c0), EC 2.7.1.40
   Pyruvate + CTP -> Phosphoenolpyruvate + H+ + CDP  (cytosol)
   Genes: Bifidobacterium_longum.CDS.302
   Rhea 56955; KEGG R00572; MetaNetX MNXR103373

60. 3-deoxy-D-manno-octulosonate D-arabinose-lyase (pyruvate-forming) (rxn01151_c0), EC 4.1.2.23
   Pyruvate + D-Arabinose -> KDO  (cytosol)
   Rhea 23343; KEGG R01576; MetaNetX MNXR107061, MNXR115596

61. isoheptadecanoyl-phosphatidate cytidylyltransferase (rxn10220_c0), EC 2.7.7.41
   CTP + 1,2-diisoheptadecanoyl-sn-glycerol 3-phosphate -> PPi + H+ + CDP-1,2-diisoheptadecanoylglycerol  (cytosol)
   Genes: Bifidobacterium_longum.CDS.900
   MetaNetX MNXR136216

62. isoheptadecanoyl-CDPdiacylglycerol:sn-glycerol-3-phosphate 3-phosphatidyltransferase (rxn10259_c0), EC 2.7.8.5
   Glycerol-3-phosphate + CDP-1,2-diisoheptadecanoylglycerol <-> CMP + Diisoheptadecanoylphosphatidylglycerophosphate  (cytosol)
   Genes: Bifidobacterium_longum.CDS.1077
   MetaNetX MNXR136255

63. (S)-2-Aceto-2-hydroxybutanoate pyruvate-lyase (carboxylating) (rxn03194_c0), EC 2.2.1.6
   2-Oxobutyrate + 2-Hydroxyethyl-ThPP <-> TPP + 2-Aceto-2-hydroxybutanoate  (cytosol)
   Genes: Bifidobacterium_longum.CDS.1802 and Bifidobacterium_longum.CDS.1803
   Rhea 33694; KEGG R04673; MetaNetX MNXR95215, MNXR134462

64. RXN-13329 (rxn23589_c0)
   NH3 + Glyoxalate -> H2O + Iminoglycine  (cytosol)
   Rhea 33348, 33350; KEGG R10245; MetaNetX MNXR113603

65. 2-octaprenylphenol hydroxylase (rxn12225_c0)
   O2 + 2 2-Octaprenylphenol -> 2 2-Octaprenyl-6-hydroxyphenol  (cytosol)

66. rxn12008 (rxn12008_c0), EC 2.5.1.-
   Isopentenyldiphosphate + all-trans-Heptaprenyl diphosphate -> H+ + Farnesylfarnesylgeraniol + PPi  (cytosol)
   KEGG R05611; MetaNetX MNXR109713

67. stearoyl-cardiolipin synthase (rxn10336_c0)
   2 Phosphatidylglycerol dioctadecanoyl -> Stearoylcardiolipin (B. subtilis) + Glycerol  (cytosol)
   MetaNetX MNXR136332

68. menaquinone biosynthesis protein-related (rxn04675_c0), EC 4.1.1.71, 2.5.1.64, 4.1.3.-
   2-Oxoglutarate + Isochorismate + H+ -> SHCHC + Pyruvate + CO2  (cytosol)
   MetaNetX MNXR134758